reduced_model_S5 (LewisLabUCSD/iCHO3K): GLUTAMATE METABOLISM
Organism: an organism or community that the file does not name
8 reactions and 11 genes.

1. glutaminase (mitochondrial), EC 1.4.1.13, 1.4.7.1, 3.5.1.2
   h2o + l-glutamine -> ammonium + l-glutamate(1-)  (mitochondrion)
   Genes: Gls or Gls2

2. glutamate dehydrogenase (NAD) (mitochondrial)
   h2o + l-glutamate(1-) + nicotinamide adenine dinucleotide <-> ammonium + proton + 2-oxoglutarate + nicotinamide adenine dinucleotide - reduced  (mitochondrion)
   Genes: Glud1

3. glutamate dehydrogenase (NADP), mitochondrial, EC 1.4.1.13, 1.4.1.3, 1.4.1.4
   h2o + l-glutamate(1-) + nicotinamide adenine dinucleotide phosphate <-> ammonium + proton + 2-oxoglutarate + nicotinamide adenine dinucleotide phosphate - reduced  (mitochondrion)
   Genes: Glud1

4. glutathione oxidoreductase
   proton + nicotinamide adenine dinucleotide phosphate - reduced + oxidized glutathione -> 2 reduced glutathione + nicotinamide adenine dinucleotide phosphate  (cytosol)
   Genes: Gsr

5. glutathione oxidoreductase, EC 1.8.1.7
   proton + nicotinamide adenine dinucleotide phosphate - reduced + oxidized glutathione -> nicotinamide adenine dinucleotide phosphate + 2 reduced glutathione  (mitochondrion)
   Genes: Gsr

6. 4-Aminobutyraldehyde:NAD+ oxidoreductase Urea cycle and metabolism of amino groups EC:1.2.1.3
   h2o + nicotinamide adenine dinucleotide phosphate + 4-aminobutanal <-> 2 proton + nicotinamide adenine dinucleotide phosphate - reduced + 4-aminobutanoate  (mitochondrion)
   Genes: LOC100757658 or Aldh2 or Aldh1b1 or Aldh9a1 or Aldh7a1

7. glutamine synthetase, EC 6.3.1.2
   atp c10h12n5o13p3 + ammonium + l-glutamate(1-) -> proton + l-glutamine + phosphate + adp c10h12n5o10p2  (cytosol)
   Genes: Glul or LOC100689337

8. glutaminase, EC 1.4.1.13, 1.4.7.1, 3.5.1.2
   h2o + l-glutamine -> ammonium + l-glutamate(1-)  (cytosol)
   Genes: Gls